Propanoate metabolism in Nitrobacter winogradskyi
Subsystem of Nitrobacter_winogradskyi_Nb-255_SEED_model (chaplenf/microBiome-v2.1), a genome-scale metabolic model of Nitrobacter winogradskyi. It holds 5 reactions and 3 genes.
The model file names no subsystems; reactions are grouped by the subsystem or pathway that their identifiers have in BiGG, VMH, KEGG or MetaCyc, so a group may be only a fragment of its pathway.

reaction | equation | compartment | EC | gene rule | PMID
Acetyl-CoA:formate C-acetyltransferase | CoA + 2-Oxobutyrate <-> Formate + Propionyl-CoA | cytosol | 2.3.1.54 | GAP_FILLING | - Closed in the default model.
Propanoate:CoA ligase (ADP-forming) | ATP + CoA + Propionate <-> ADP + Phosphate + Propionyl-CoA | cytosol | 6.2.1.13 | peg.158 | -
Propinol adenylate:CoA ligase (AMP-forming) | CoA + Propionyladenylate -> AMP + Propionyl-CoA | cytosol | 6.2.1.1 | peg.158 | -
Propanoate:CoA ligase (AMP-forming) | PPi + Propionyladenylate -> ATP + H+ + Propionate | cytosol | 6.2.1.1 | peg.158 | -
ATP:acetate phosphotransferase | ATP + H+ + Propionate <-> ADP + Propionyl phosphate | cytosol | 2.7.2.1 | peg.1226 | -

Genes: GAP_FILLING, peg.158, peg.1226